Organism: Homo sapiens
Category: Metabolic

## Description
A triglyceride (TG, triacylglycerol, TAG, or triacylglyceride) is an ester derived from glycerol and three fatty acids. Triglycerides are the main constituents of body fat in humans and other animals, as well as vegetable fat. They are also present in the blood to enable the bidirectional transference of adipose fat and blood glucose from the liver, and are a major component of human skin oils. (Wikipedia) De novo biosynthesis of triglycerides is also known as the phosphatidic acid pathway, and it is mainly associated with the liver and adipose tissue. All membrane-localized enzymes are coloured dark green in the image. First, dihydroxyacetone phosphate (or glycerone phosphate) from glycolysis is used by the cytosolic enzyme glycerol-3-phosphate dehydrogenase [NAD(+)] to synthesize sn-glycerol 3-phosphate. Second, the mitochondrial outer membrane enzyme glycerol-3-phosphate acyltransferase esterifies an acyl-group to the sn-1 position of sn-glycerol 3-phosphate to form 1-acyl-sn-glycerol 3-phosphate (lysophosphatidic acid or LPA). The next three steps are localized to the endoplasmic reticulum membrane. The enzyme 1-acyl-sn-glycerol-3-phosphate acyltransferase converts LPA into phosphatidic acid (1,2-diacyl-sn-glycerol 3-phosphate) by esterifying an acyl-group to the sn-2 position of the glycerol backbone. Next, magnesium-dependent phosphatidate phosphatase catalyzes the conversion of phosphatidic acid into diacylglycerol. Last, the enzyme diacylglycerol O-acyltransferase synthesizes triacylglycerol from diacylglycerol and a fatty acyl-CoA.

## Proteins
Glycerol-3-phosphate acyltransferase 1, mitochondrial (GPAM, Q9HCL2); Glycerol-3-phosphate dehydrogenase [NAD(+)], cytoplasmic (GPD1, P21695); 1-acyl-sn-glycerol-3-phosphate acyltransferase alpha (AGPAT1, Q99943); Diacylglycerol O-acyltransferase 1 (DGAT1, O75907); Phosphatidate phosphatase LPIN1 (LPIN1, Q14693)

## Metabolites
Anteisoheneicosanoyl-CoA; Coenzyme A; DG(a-21:0/i-12:0/0:0); Dihydroxyacetone phosphate; Glycerol 3-phosphate; Hydrogen Ion; Isododecanoyl-CoA; Isotridecanoyl-CoA; LPA(a-21:0/0:0); NAD; NADH; PA(a-21:0/i-12:0); Phosphate; TG(a-21:0/i-12:0/i-13:0); Water

## Reactions
1. NADH + Dihydroxyacetone phosphate + Hydrogen Ion => NAD + Glycerol 3-phosphate; catalysed by Glycerol-3-phosphate dehydrogenase [NAD(+)], cytoplasmic (GPD1)
2. Anteisoheneicosanoyl-CoA + Glycerol 3-phosphate => Coenzyme A + LPA(a-21:0/0:0); catalysed by Glycerol-3-phosphate acyltransferase 1, mitochondrial (GPAM)
3. Isododecanoyl-CoA + LPA(a-21:0/0:0) => Coenzyme A + PA(a-21:0/i-12:0); catalysed by 1-acyl-sn-glycerol-3-phosphate acyltransferase alpha (AGPAT1)
4. Water + PA(a-21:0/i-12:0) => DG(a-21:0/i-12:0/0:0) + Phosphate; catalysed by Phosphatidate phosphatase LPIN1 (LPIN1)
5. DG(a-21:0/i-12:0/0:0) + Isotridecanoyl-CoA => Coenzyme A + TG(a-21:0/i-12:0/i-13:0); catalysed by Diacylglycerol O-acyltransferase 1 (DGAT1)

## Linked pathways
Glycolysis via Dihydroxyacetone phosphate

## References
PMID 18238778, PMID 21873652, PMID 16214399, PMID 8944226, PMID 24549054, PMID 7772607, PMID 14702039, PMID 17974005

Pathway: De Novo Triacylglycerol Biosynthesis TG(a-21:0/i-12:0/i-13:0) (SMP0038405, PW039309)